One subsystem of 2807625.3 (emmamglass/PATHGENN), a genome-scale metabolic model of Staphylococcus sp. SM3655: 13 reactions and 14 genes.
The model file names no subsystems; reactions are grouped by the subsystem or pathway that their identifiers have in BiGG, VMH, KEGG or MetaCyc, so a group may be only a fragment of its pathway.
Identifiers like sam:MW2054 are KEGG genes, often of other species, which seem to stand in for this genome's matching genes.

- Pantetheine + ATP <=> Phosphopantetheine + ADP + H+ in the cytosol. ATP:pantothenate 4'-phosphotransferase (EC 2.7.1.33, 2.7.1.34), encoded by sam:MW2054.
- ATP + Phosphopantetheine => PPi + Dephospho-CoA in the cytosol. Pantetheine-Phosphate Adenylyltransferase (EC 2.7.7.3), encoded by sau:SA0973.
- ATP + Dephospho-CoA => ADP + CoA + H+ in the cytosol. Dephospho-Coa Kinase (EC 2.7.1.24), encoded by sau:SA1511.
- PAN + ATP <=> 4-phosphopantothenate + ADP + H+ in the cytosol. ATP:pantothenate 4'-phosphotransferase (EC 2.7.1.33), encoded by sam:MW2054.
- 4-phosphopantothenate + CTP + L-Cysteine => PPi + CMP + 2 H+ + (R)-4'-Phosphopantothenoyl-L-cysteine in the cytosol. (R)-4'-Phosphopantothenate:L-Cysteine Ligase (EC 6.3.2.5), encoded by sau:SA1054.
- N-Pantothenoylcysteine + ATP <=> (R)-4'-Phosphopantothenoyl-L-cysteine + ADP + H+ in the cytosol. ATP:pantothenate 4'-phosphotransferase (EC 2.7.1.33), encoded by sam:MW2054.
- (R)-4'-Phosphopantothenoyl-L-cysteine + H+ => CO2 + Phosphopantetheine in the cytosol. N-[(R)-4'-Phosphopantothenoyl]-L-cysteine carboxy-lyase (EC 4.1.1.36), encoded by sau:SA1054.
- Pantoate + NADP <=> 2-Dehydropantoate + NADPH + H+ in the cytosol. (R)-Pantoate:NADP+ 2-oxidoreductase (EC 1.1.1.169), encoded by sam:MW2519 or sam:MW2367.
- H2O + 3-Methyl-2-oxobutanoate + 5-10-Methylenetetrahydrofolate <=> Tetrahydrofolate + 2-Dehydropantoate in the cytosol. 3-CH3-2-OXOBUTANOATE-OH-CH3-XFER-RXN (EC 2.1.2.11), encoded by sau:SA2392.
- 2 Pyruvate + H+ => ALCTT + CO2 in the cytosol. Acetolactate Synthase (EC 2.2.1.6), encoded by sac:SACOL2043 or sud:ST398NM01_2268 or sau:SA1860.
- NADPH + H+ + ALCTT <=> NADP + 2,3-Dihydroxy-isovalerate in the cytosol. 2,3-Dihydroxy-3-Methylbutanoate:Nadp+ Oxidoreductase (Isomerizing) (EC 1.1.1.86), encoded by sau:SA1861.
- 2,3-Dihydroxy-isovalerate => H2O + 3-Methyl-2-oxobutanoate in the cytosol. 2,3-Dihydroxy-3-methylbutanoate hydro-lyase (EC 4.2.1.9), encoded by sau:SA1858.
- apo-ACP + CoA <=> Adenosine 3-5-bisphosphate + ACP in the cytosol. CoA:apo-[acyl-carrier-protein] pantetheinephosphotransferase (EC 2.7.8.-, 2.7.8.7), encoded by scar:DWB96_00655 or sau:SA1875.

Subsystem: Pantothenate and CoA biosynthesis